Fatty acid activation in an organism or community that the file does not name
Subsystem of SRR9220652.asm1 (Gibbons-Lab/2021_microbiome_course_data), a genome-scale metabolic model of an organism or community that the file does not name. It holds 5 reactions and 2 genes.
The model file names no subsystems; reactions are grouped by the subsystem or pathway that their identifiers have in BiGG, VMH, KEGG or MetaCyc, so a group may be only a fragment of its pathway.

1. Fatty acid  CoA ligase  hexadecanoate, EC 6.2.1.3
   ATP + Coenzyme A + Hexadecanoate (n-C16:0) → AMP + Palmitoyl-CoA (n-C16:0CoA) + Diphosphate  (cytosol)
   Genes: k141_148_5 or k141_162_5

2. Fatty acid  CoA ligase  hexadecenoate
   ATP + Coenzyme A + Hexadecenoate (n-C16:1) → AMP + Hexadecenoyl-CoA (n-C16:1CoA) + Diphosphate  (cytosol)
   Genes: k141_148_5 or k141_162_5

3. Fatty acid  CoA ligase  octadecanoate, EC 6.2.1.3
   ATP + Coenzyme A + Octadecanoate (n-C18:0) → AMP + Diphosphate + Stearoyl-CoA (n-C18:0CoA)  (cytosol)
   Genes: k141_148_5

4. Fatty acid  CoA ligase  octadecenoate
   ATP + Coenzyme A + Octadecenoate (n-C18:1) → AMP + Octadecenoyl-CoA (n-C18:1CoA) + Diphosphate  (cytosol)
   Genes: k141_148_5 or k141_162_5

5. Fatty-acid--CoA ligase (octanoate), EC 6.2.1.3
   ATP + Coenzyme A + Octanoate (n-C8:0) → AMP + Octanoyl-CoA (n-C8:0CoA) + Diphosphate  (cytosol)
   Genes: k141_148_5

Genes: k141_148_5, k141_162_5